Path2Models BMID000000141928: Biotin metabolism
Organism: Pelagibacter ubique (strain HTCC1062)
10 reactions and 6 genes.
The model assigns no subsystems; reactions are grouped by the KEGG pathway of their KEGG reaction, so a group may be only a fragment of its pathway. Arrows are two-way because the pipeline did not curate directions.

reaction | equation | compartment | EC | gene rule | PMID
MNXR48741_i: Biotinyl-5'-AMP:apo-[carboxylase] ligase (AMP-forming) | H(+) + AMP + Holo-[carboxylase] ⇌ biotinyl-5'-AMP + Apo-[carboxylase] | intracellular | 6.3.4.10, 6.3.4.11, 6.3.4.15, 6.3.4.9 | SAR11_RS04505 | -
MNXR934_i: biotin:CoA ligase (AMP-forming) | H(+) + ATP + biotin ⇌ diphosphate(3-) + biotinyl-5'-AMP | intracellular | 6.2.1.11, 6.3.4.10, 6.3.4.11, 6.3.4.15, 6.3.4.9 | SAR11_RS04505 | -
MNXR61368_i: 3-hydroxyglutaryl-[acp]-methyl-ester:NADP+ oxidoreductase | H(+) + NADPH + 3-Ketoglutaryl-[acp] methyl ester ⇌ NADP(+) + 3-Hydroxyglutaryl-[acp] methyl ester | intracellular | 1.1.1.100 | fabG or SAR11_RS03865 | -
MNXR61369_i: 3-hydroxyglutaryl-[acp]-methyl-ester hydro-lyase | H2O + Enoylglutaryl-[acp] methyl ester ⇌ 3-Hydroxyglutaryl-[acp] methyl ester | intracellular | 4.2.1.59 | fabZ | -
MNXR61370_i: glutaryl-[acp]-methyl-ester:NADP+ oxidoreductase | H(+) + NADPH + Enoylglutaryl-[acp] methyl ester ⇌ NADP(+) + Glutaryl-[acp] methyl ester | intracellular | 1.3.1.10 | SAR11_RS01980 | -
MNXR61371_i: glutaryl-[acp]-methyl-ester:malonyl-[acyl-carrier protein] C-acyltransferase (decarboxylating) | CO(2) + holo-[acyl-carrier protein] + 3-Ketopimeloyl-[acp] methyl ester ⇌ carboxyacetyl-[acyl-carrier protein] + Glutaryl-[acp] methyl ester | intracellular | 2.3.1.179, 2.3.1.41 | fabB | -
MNXR61367_i: malonyl-[acyl-carrier protein]-methyl-ester:malonyl-[acyl-carrier protein] C-acyltransferase | CO(2) + holo-[acyl-carrier protein] + 3-Ketoglutaryl-[acp] methyl ester ⇌ carboxyacetyl-[acyl-carrier protein] + Malonyl-[acp] methyl ester | intracellular | 2.3.1.179, 2.3.1.41 | fabB | -
MNXR61372_i: 3-hydroxypimeloyl-[acp]-methyl-ester:NADP+ oxidoreductase | H(+) + NADPH + 3-Ketopimeloyl-[acp] methyl ester ⇌ NADP(+) + 3-Hydroxypimeloyl-[acp] methyl ester | intracellular | 1.1.1.100 | fabG or SAR11_RS03865 | -
MNXR61373_i: 3-hydroxypimeloyl-[acp]-methyl-ester hydro-lyase | H2O + Enoylpimeloyl-[acp] methyl ester ⇌ 3-Hydroxypimeloyl-[acp] methyl ester | intracellular | 4.2.1.59 | fabZ | -
MNXR61374_i: pimelyl-[acyl-carrier protein]-methyl-ester:NADP+ oxidoreductase | H(+) + NADPH + Enoylpimeloyl-[acp] methyl ester ⇌ Pimelyl-[acyl-carrier protein] methyl ester + NADP(+) | intracellular | 1.3.1.10 | SAR11_RS01980 | -

Genes: SAR11_RS04505, fabG, SAR11_RS03865, fabZ, SAR11_RS01980, fabB